Cardiolipin Biosynthesis CL(i-14:0/i-12:0/i-21:0/i-16:0) (SMP0061926, PW062878)

Organism: Homo sapiens
Category: Disease

Description:
Cardiolipin (CL) is an important component of the inner mitochondrial membrane where it constitutes about 20% of the total lipid composition. It is essential for the optimal function of numerous enzymes that are involved in mitochondrial energy metabolism. (Wikipedia) Cardiolipin biosynthesis occurs mainly in the mitochondria, but there also exists an alternative synthesis route for CDP-diacylglycerol that takes place in the endoplasmic reticulum. This second route may supplement this pathway. All membrane-localized enzymes are coloured dark green in the image. First, dihydroxyacetone phosphate (or glycerone phosphate) from glycolysis is used by the cytosolic enzyme glycerol-3-phosphate dehydrogenase [NAD(+)] to synthesize sn-glycerol 3-phosphate. Second, the mitochondrial outer membrane enzyme glycerol-3-phosphate acyltransferase esterifies an acyl-group to the sn-1 position of sn-glycerol 3-phosphate to form 1-acyl-sn-glycerol 3-phosphate (lysophosphatidic acid or LPA). Third, the enzyme 1-acyl-sn-glycerol-3-phosphate acyltransferase converts LPA into phosphatidic acid (PA or 1,2-diacyl-sn-glycerol 3-phosphate) by esterifying an acyl-group to the sn-2 position of the glycerol backbone. PA is then transferred to the inner mitochondrial membrane to continue cardiolipin synthesis. Fourth, magnesium-dependent phosphatidate cytidylyltransferase catalyzes the conversion of PA into CDP-diacylglycerol. Fifth, CDP-diacylglycerol--glycerol-3-phosphate 3-phosphatidyltransferase synthesizes phosphatidylglycerophosphate (PGP). Sixth, phosphatidylglycerophosphatase and protein-tyrosine phosphatase dephosphorylates PGP to form phosphatidylglycerol (PG). Last, cardiolipin synthase catalyzes the synthesis of cardiolipin by transferring a phosphatidyl group from a second CDP-diacylglycerol to PG. It requires a divalent metal cation cofactor. Newly synthesized cardiolipins undergo remodeling, a process carried out by the enzyme tafazzin. A mutated tafazzin gene disrupts this post-synthetic remodeling and causes Barth syndrome (BTHS), an X-linked human disease (PMID: 16973164). BTHS patients seem to lack acyl specificity and consequently, many potential cardiolipin species can exist (PMID: 16226238).

Reactions:
1. NADH + Dihydroxyacetone phosphate + Hydrogen Ion => NAD + Glycerol 3-phosphate; catalyst: Glycerol-3-phosphate dehydrogenase [NAD(+)], cytoplasmic (GPD1)
2. Isotetradecanoyl-CoA + Glycerol 3-phosphate => Coenzyme A + LPA(i-14:0/0:0); catalyst: Glycerol-3-phosphate acyltransferase 1, mitochondrial (GPAM)
3. LPA(i-14:0/0:0) + Isododecanoyl-CoA => Coenzyme A + PA(i-14:0/i-12:0); catalyst: 1-acyl-sn-glycerol-3-phosphate acyltransferase epsilon (AGPAT5)
4. PA(i-14:0/i-12:0) + Cytidine triphosphate => CDP-DG(i-14:0/i-12:0) + Pyrophosphate; catalyst: Phosphatidate cytidylyltransferase 2 (CDS2); EC 2.7.7.41
5. CDP-DG(i-14:0/i-12:0) + Glycerol 3-phosphate => Cytidine monophosphate + PGP(i-14:0/i-12:0); catalyst: CDP-diacylglycerol--glycerol-3-phosphate 3-phosphatidyltransferase, mitochondrial (PGS1); EC 2.7.8.5
6. Water + PGP(i-14:0/i-12:0) => PG(i-14:0/i-12:0) + Phosphate; catalyst: Phosphatidylglycerophosphatase and protein-tyrosine phosphatase 1 (PTPMT1)
7. PG(i-14:0/i-12:0) + CDP-DG(i-21:0/i-16:0) => Cytidine monophosphate + CL(i-14:0/i-12:0/i-21:0/i-16:0); catalyst: Cardiolipin synthase (CRLS1)

Linked pathways:
Glycolysis via Dihydroxyacetone phosphate

Proteins:
Phosphatidate cytidylyltransferase 2 (CDS2, O95674); Cardiolipin synthase (CRLS1, Q9UJA2); CDP-diacylglycerol--glycerol-3-phosphate 3-phosphatidyltransferase, mitochondrial (PGS1, Q32NB8); Glycerol-3-phosphate acyltransferase 1, mitochondrial (GPAM, Q9HCL2); Glycerol-3-phosphate dehydrogenase [NAD(+)], cytoplasmic (GPD1, P21695); Phosphatidylglycerophosphatase and protein-tyrosine phosphatase 1 (PTPMT1, Q8WUK0); 1-acyl-sn-glycerol-3-phosphate acyltransferase epsilon (AGPAT5, Q9NUQ2)

Metabolites:
CDP-DG(i-14:0/i-12:0); CDP-DG(i-21:0/i-16:0); CL(i-14:0/i-12:0/i-21:0/i-16:0); Coenzyme A; Cytidine monophosphate; Cytidine triphosphate; Dihydroxyacetone phosphate; Glycerol 3-phosphate; Hydrogen Ion; Isododecanoyl-CoA; Isotetradecanoyl-CoA; LPA(i-14:0/0:0); NAD; NADH; PA(i-14:0/i-12:0); PG(i-14:0/i-12:0); PGP(i-14:0/i-12:0); Phosphate; Pyrophosphate; Water

References:
PMID 16678169, PMID 21173190, PMID 22409430, PMID 18238778, PMID 16460752, PMID 24549054, PMID 7772607, PMID 14702039, PMID 17974005